Propanoate metabolism in Cellvibrio gilvus (strain ATCC 13127 / NRRL B-14078)
Subsystem of Path2Models BMID000000140516, a genome-scale metabolic model of Cellvibrio gilvus (strain ATCC 13127 / NRRL B-14078). It holds 13 reactions and 11 genes.
The model assigns no subsystems; reactions are grouped by the KEGG pathway of their KEGG reaction, so a group may be only a fragment of its pathway. Arrows are two-way because the pipeline did not curate directions.

1. Acetyl-CoA:acetyl-CoA C-acetyltransferase, EC 2.3.1.16, 2.3.1.9
   CoA + acetoacetyl-CoA(4-) ⇌ 2 acetyl-CoA(4-)  (intracellular)
   Genes: Celgi_2731

2. Acetyl-CoA:carbon-dioxide ligase (ADP-forming), EC 6.4.1.2
   H(+) + malonyl-CoA(5-) + ADP + phosphate ⇌ acetyl-CoA(4-) + ATP + bicarbonate  (intracellular)
   Genes: Celgi_2501

3. Propanoyl-CoA:carbon-dioxide ligase (ADP-forming), EC 6.4.1.3
   H(+) + (S)-methylmalonyl-CoA(5-) + ADP + phosphate ⇌ ATP + bicarbonate + propionyl-CoA(4-)  (intracellular)
   Genes: Celgi_2495

4. propanoyl-CoA:phosphate propanoyltransferase, EC 2.3.1.8, 2.3.1.n10
   CoA + propanoyl phosphate ⇌ propionyl-CoA(4-) + phosphate  (intracellular)
   Genes: Celgi_0901

5. propanoyl-CoA:formate C-propanoyltransferase, EC 2.3.1.54
   formate + propionyl-CoA(4-) ⇌ CoA + 2-oxobutanoate  (intracellular)
   Genes: Celgi_1480

6. 2-Hydroxybutyrate:NAD+ oxidoreductase, EC 1.1.1.27
   H(+) + NADH(2-) + 2-oxobutanoate ⇌ 2-hydroxybutyrate + NAD(+)  (intracellular)
   Genes: Celgi_2023

7. Propionyladenylate:CoA propionyltransferase, EC 6.2.1.1, 6.2.1.17
   H(+) + AMP + propionyl-CoA(4-) ⇌ CoA + propanoyl-AMP(1-)  (intracellular)
   Genes: Celgi_2636

8. ATP:propanoate adenylyltransferase, EC 2.8.3.1, 6.2.1.1, 6.2.1.17
   H(+) + ATP + propionate ⇌ diphosphate(3-) + propanoyl-AMP(1-)  (intracellular)
   Genes: Celgi_2636

9. beta-alanine:2-oxoglutarate aminotransferase, EC 2.6.1.19, 2.6.1.55
   3-oxopropanoate + L-glutamate ⇌ beta-alanine zwitterion + 2-oxoglutarate  (intracellular)
   Genes: Celgi_2139

10. L-Alanine:3-oxopropanoate aminotransferase, EC 2.6.1.18
   3-oxopropanoate + L-alanine zwitterion ⇌ beta-alanine zwitterion + pyruvate  (intracellular)
   Genes: Celgi_2139

11. ATP:propanoate phosphotransferase, EC 2.7.2.1, 2.7.2.15
   ATP + propionate ⇌ propanoyl phosphate + ADP  (intracellular)
   Genes: Celgi_0900

12. Succinate:CoA ligase (ADP-forming), EC 6.2.1.4, 6.2.1.5
   ADP + phosphate + succinyl-CoA(5-) ⇌ CoA + succinate(2-) + ATP  (intracellular)
   Genes: Celgi_0923 or Celgi_0924

13. Succinate:CoA ligase (GDP-forming), EC 6.2.1.4
   H(+) + CoA + succinate(2-) + GTP ⇌ GDP(2-) + phosphate + succinyl-CoA(5-)  (intracellular)
   Genes: Celgi_0923 or Celgi_0924

Genes: Celgi_0923, Celgi_0924, Celgi_2731, Celgi_2495, Celgi_2139, Celgi_0901, Celgi_1480, Celgi_2636, Celgi_0900, Celgi_2023, Celgi_2501